Phosphatidylethanolamine Biosynthesis PE(15:0/22:0) (SMP0071360, PW072376)

Organism: Mus musculus
Category: Metabolite Pathway / Metabolic
Propagated by homology from PW016006

Description
Phosphatidylethanolamines (PE) are a class of phospholipids that incorporate a phosphoric acid headgroup into a diacylglycerol backbone. They are the second most abundant phospholipid in eukaryotic cell membranes, and contrary to phosphatidylcholine, it is concentrated with phosphatidylserine in the cell membrane's inner leaflet. In the visualization, all enzymes that are dark green in colour are membrane-localized. The first pathway synthesizes phosphatidylethanolamine from ethanolamine via the Kennedy pathway. First, the cytosol-localized enzyme choline/ethanolamine kinase catalyzes the conversion of choline into phosphocholine. Second, choline-phosphate cytidylyltransferase, localized to the endoplasmic reticulum membrane, catalyzes the conversion of phosphocholine to CDP-choline. Last, choline/ethanolaminephosphotransferase catalyzes phosphatidylcholine biosynthesis from CDP-choline. It requires either magnesium or manganese ions as cofactors. Phosphatidylethanolamine is also synthesized from phosphatidylserine at the mitochondrial inner membrane by phosphatidylserine decarboxylase. Phosphatidylserine, itself, is synthesized using a base-exchange reaction with phosphatidylcholine. This reaction is catalyzed by phosphatidylserine synthase which is located in the endoplasmic reticulum membrane.

Steps
1. PC(15:0/22:0) + L-Serine => Choline + PS(15:0/22:0); enzyme: Phosphatidylserine synthase 1 (Ptdss1); EC 2.7.8.-
2. Transport: PS(15:0/22:0) [Endoplasmic Reticulum Membrane] => PS(15:0/22:0) [Mitochondrial Inner Membrane]
3. PS(15:0/22:0) => Carbon dioxide + PE(15:0/22:0); enzyme: Phosphatidylserine decarboxylase proenzyme, mitochondrial (Pisd)
4. Transport: PE(15:0/22:0) [Endoplasmic Reticulum Membrane] => PE(15:0/22:0) [Mitochondrial Inner Membrane]
5. Ethanolamine + Adenosine triphosphate => Adenosine diphosphate + Hydrogen Ion + O-Phosphoethanolamine; enzyme: Choline kinase alpha (Chka); EC 2.7.1.82
6. Cytidine triphosphate + O-Phosphoethanolamine => CDP-Ethanolamine + Pyrophosphate; enzyme: Ethanolamine-phosphate cytidylyltransferase (Pcyt2); EC 2.7.7.14
7. DG(15:0/22:0/0:0) + CDP-Ethanolamine => Cytidine monophosphate + PE(15:0/22:0); enzyme: Choline/ethanolaminephosphotransferase 1 (Cept1)

Linked pathways
Phosphatidylcholine Biosynthesis via PC(15:0/22:0)

Proteins
Phosphatidylserine synthase 1 (Ptdss1, Q99LH2); Ethanolamine-phosphate cytidylyltransferase (Pcyt2, Q922E4); Choline kinase alpha (Chka, O54804); Choline/ethanolaminephosphotransferase 1 (Cept1, Q8BGS7); Phosphatidylserine decarboxylase proenzyme, mitochondrial (Pisd, Q8BSF4)

Metabolites
Adenosine diphosphate; Adenosine triphosphate; CDP-Ethanolamine; Carbon dioxide; Choline; Cytidine monophosphate; Cytidine triphosphate; DG(15:0/22:0/0:0); Ethanolamine; Hydrogen Ion; L-Serine; O-Phosphoethanolamine; PC(15:0/22:0); PE(15:0/22:0); PS(15:0/22:0); Pyrophosphate

References
PMID 19468303, PMID 15489334, PMID 15161093, PMID 21183079, PMID 10432300, PMID 16141072, PMID 6862014